One subsystem of Oscillatoria-nigro-viridis (paromita98/RECONSTRUCTION-OF-GENOME-SCALE-METABOLIC-MODEL), a genome-scale metabolic model of an organism or community that the file does not name: 3 reactions and 7 genes.

1. quinone reductase, EC 1.6.5.2
   H+ + NADH + Menaquinone 7 → NAD + mql7  (cytosol)

2. NADH:ubiquinone oxidoreductase, EC 1.6.5.9
   H+ + NADH + Q → NAD + QH2  (cytosol)
   Genes: NC_019729_1_1164021_1166006 and (NC_019729_1_1166583_1168010 or NC_019729_1_2394053_2395201 or NC_019729_1_2846212_2847381 or NC_019729_1_6178869_6177652) and NC_019729_1_1679127_1680374 and NC_019729_1_1744823_1743912

3. quinone reductase, EC 1.6.5.2
   H+ + NADH + 2-Demethylmenaquinone 8 → NAD + 2-Demethylmenaquinol 8  (cytosol)

Genes: NC_019729_1_1164021_1166006, NC_019729_1_1166583_1168010, NC_019729_1_2394053_2395201, NC_019729_1_2846212_2847381, NC_019729_1_6178869_6177652, NC_019729_1_1679127_1680374, NC_019729_1_1744823_1743912

Subsystem: NADH to cytochrome bo oxidase electron transfer I